Glyoxylate and dicarboxylate metabolism in an organism or community that the file does not name
Subsystem of The Consensus Genome-Scale Metabolic Model of Yeast (KingriderHossein/auxoyeast-repro), a genome-scale metabolic model of an organism or community that the file does not name. It holds 10 reactions and 6 genes.

1. catalase, EC 1.11.1.6
   2 hydrogen peroxide => 2 H2O + oxygen  (cytoplasm)
   Genes: CTT1
   Note: NOTES: KEGG ID curated (PR #220)

2. catalase, EC 1.11.1.6
   2 hydrogen peroxide => 2 H2O + oxygen  (peroxisome)
   Genes: CTA1

3. formate dehydrogenase, EC 1.2.1.2
   formate + NAD => carbon dioxide + NADH  (cytoplasm)
   Genes: FDH1

4. isocitrate lyase, EC 4.1.3.1, 4.1.3.30
   isocitrate => glyoxylate + succinate  (cytoplasm)
   Genes: ICL1

5. Glycolate:NAD+ oxidoreductase, EC 1.1.1.26
   NAD + glycolate <=> glyoxylate + H+ + NADH  (cytoplasm)
   Genes: GOR1
   Note: NOTES: added after new annotation (PR #142)

6. 3-oxalomalate glyoxylate-lyase (oxaloacetate-forming), EC 4.1.3.13
   3-oxalomalate(3-) <=> glyoxylate + oxaloacetate  (cytoplasm)
   Note: NOTES: added after the Biolog update (PR #149); rhea:22032;3-oxalomalate(3-)_C Source

7. seed:rxn00681
   coenzyme A + H+ + 2-hydroxyglutarate <=> glyoxylate + H2O + propionyl-CoA  (cytoplasm)
   Note: NOTES: metabolites observed in metabolomics data (PR #156) | model.S(400,3932) curated (PR #222) | model.S(601,3932) curated (PR #222) | model.S(610,3932) curated (PR #222)

8. malate/beta-methylmalate synthase, EC 2.3.3.-
   glyoxylate + H2O + propionyl-CoA => coenzyme A + H+ + (2R,3S)-3-methylmalate  (cytoplasm)
   Note: NOTES: metabolites observed in metabolomics data (PR #156)

9. oxalate:CoA ligase (AMP-forming), EC 6.-.-.-
   ATP + coenzyme A + Oxalate <=> AMP + diphosphate + Oxalyl-CoA  (peroxisome)
   Genes: PCS60
   Note: NOTES: added after new annotation (PR #142)

10. 2-phosphoglycolate phosphohydrolase, EC 3.1.3.18
   H2O + 2-phosphoglycolate => phosphate + glycolate  (cytoplasm)
   Note: NOTES: added after the Biolog update (PR #149); rhea:14369;2-phosphoglycolate_P Source

Genes: CTT1, CTA1, FDH1, ICL1, PCS60, GOR1